A KEGG organism pathway
Organism: Bacillus velezensis CAU B946 (Prokaryotes > Bacteria > Bacilli > Bacillus)
Projected from a reference pathway through KEGG orthologs, so not all of it need apply to this organism.

Reactions
  Catechol => 2-Hydroxymuconate semialdehyde. Catechol + Oxygen <=> 2-Hydroxymuconate semialdehyde (R00816, EC 1.13.11.2). Catalysed by catechol 2,3-dioxygenase: yfiE (BACAU_0818).
  2-Hydroxymuconate <=> gamma-Oxalocrotonate (R03966, EC 5.3.2.6). Catalysed by 4-oxalocrotonate tautomerase: ywhB (BACAU_3496).
  4-Methylcatechol => 2-Hydroxy-5-methyl-cis,cis-muconic semialdehyde. 4-Methylcatechol + Oxygen <=> 2-Hydroxy-5-methyl-cis,cis-muconic semialdehyde (R05295, EC 1.13.11.2). Catalysed by catechol 2,3-dioxygenase: yfiE.
  2-Hydroxy-5-methyl-cis,cis-muconate <=> 2-Oxo-5-methyl-cis-muconate (R05389, EC 5.3.2.6). Catalysed by 4-oxalocrotonate tautomerase: ywhB.
  2-Carboxy-2,5-dihydro-5-oxofuran-2-acetate => 2-Oxo-2,3-dihydrofuran-5-acetate. 2-Carboxy-2,5-dihydro-5-oxofuran-2-acetate <=> 2-Oxo-2,3-dihydrofuran-5-acetate + CO2 (R03470, EC 4.1.1.44). Catalysed by 4-carboxymuconolactone decarboxylase: BACAU_3100, BACAU_3785.
  2,3-Dihydroxytoluene => 2-Hydroxy-6-keto-2,4-heptadienoate. 2,3-Dihydroxytoluene + Oxygen <=> 2-Hydroxy-6-keto-2,4-heptadienoate (R04089, EC 1.13.11.2). Catalysed by catechol 2,3-dioxygenase: yfiE.
  Phenol => 4-Hydroxybenzoate. 4-Hydroxybenzoate <=> Phenol + CO2 (R01238, EC 4.1.1.61). Catalysed by vanillate/4-hydroxybenzoate decarboxylase subunit C: kpdC (BACAU_0317); flavin prenyltransferase: yclB (BACAU_0316); vanillate/4-hydroxybenzoate decarboxylase subunit D: bsdD (BACAU_0318).
  4-Hydroxyphenylacetate => 3,4-Dihydroxyphenylacetate. 4-Hydroxyphenylacetate + Oxygen + NADH + H+ <=> 3,4-Dihydroxyphenylacetate + NAD+ + H2O (R02698, EC 1.14.14.9). Catalysed by 4-hydroxyphenylacetate 3-monooxygenase: yoaI (BACAU_0205).
  3-Vinylcatechol => 2-Hydroxy-6-oxoocta-2,4,7-trienoate. 3-Vinylcatechol + Oxygen <=> 2-Hydroxy-6-oxoocta-2,4,7-trienoate (R05404, EC 1.13.11.2). Catalysed by catechol 2,3-dioxygenase: yfiE.
  1-Hydroxymethylnaphthalene => 1-Naphthaldehyde. 1-Hydroxymethylnaphthalene + NAD+ <=> 1-Naphthaldehyde + NADH + H+ (R06917, EC 1.1.1.1). Catalysed by S-(hydroxymethyl)glutathione dehydrogenase / alcohol dehydrogenase: adhB1 (BACAU_0296), adhB3 (BACAU_0505); alcohol dehydrogenase, propanol-preferring: adh1 (BACAU_1710).
  (2-Naphthyl)methanol => 2-Naphthaldehyde. (2-Naphthyl)methanol + NAD+ <=> 2-Naphthaldehyde + NADH + H+ (R06927, EC 1.1.1.1). Catalysed by S-(hydroxymethyl)glutathione dehydrogenase / alcohol dehydrogenase: adhB1, adhB3; alcohol dehydrogenase, propanol-preferring: adh1.

Name of this pathway: Degradation of aromatic compounds - Bacillus velezensis CAU B946
KEGG pathway baq01220
Class: Pathway map
